UDP-N-acetyl-D-galactosamine biosynthesis II in an organism that the file does not name
Subsystem of halo_metacyc_kegg (Halo-GEM), a genome-scale metabolic model of an organism that the file does not name. It holds 3 reactions and 4 genes.

reaction | equation | compartment | EC | gene rule | PMID
glucokinase;D-glucopyranose 6-kinase;hexokinase;ATP:D-glucose 6-phosphotransferase;alpha-D-glucopyranose 6-kinase | ATP + D-Glucose → ADP + D-glucose-6-phosphate + H+ | system | 2.7.1.1, 2.7.1.2 | TD01GL001443 | -
glucose-6-phosphate isomerase;phosphoglucose isomerase;phosphohexose isomerase;glucose 6-phosphate isomerase;Glucose-6-phosphate isomerase | D-glucose-6-phosphate ⇌ beta-D-fructofuranose 6-phosphate | system | 5.3.1.9 | TD01GL001404 or TD01GL002404 | -
UDP-N-acetylglucosamine pyrophosphorylase;UDP-N-acetylglucosamine diphosphorylase;N-acetylglucosamine-1-phosphate uridyltransferase;N-acetylglucosamine-1-phosphate uridylyltransferase | N-acetyl-alpha-D-glucosamine 1-phosphate + H+ + UTP → diphosphate + UDP-N-acetyl-alpha-D-glucosamine | system | 2.7.7.23 | TD01GL003773 | -